# Cardiolipin Biosynthesis CL(14:0/18:0/18:1(11Z)/18:1(11Z)) (SMP0096713, PW097736)

Organism: Drosophila melanogaster
Category: Metabolite Pathway / Metabolic

## Steps
1. NADH + Dihydroxyacetone phosphate + Hydrogen Ion => NAD + Glycerol 3-phosphate; catalysed by Glycerol-3-phosphate dehydrogenase [NAD(+)], cytoplasmic (Gpdh)
2. Tetradecanoyl-CoA + Glycerol 3-phosphate => Coenzyme A + LPA(14:0/0:0); catalysed by BcDNA.GH07066 (mino)
3. Stearoyl-CoA + LPA(14:0/0:0) => Coenzyme A + PA(14:0/18:0); catalysed by 1-acyl-sn-glycerol-3-phosphate acyltransferase (Agpat1)
4. Transport: PA(14:0/18:0) [Mitochondrial Outer Membrane] => PA(14:0/18:0) [Mitochondrial Inner Membrane]
5. Cytidine triphosphate + PA(14:0/18:0) => CDP-DG(14:0/18:0) + Pyrophosphate; catalysed by Phosphatidate cytidylyltransferase (CdsA-RA); EC 2.7.7.41
6. CDP-DG(14:0/18:0) + Glycerol 3-phosphate => Cytidine monophosphate + PGP(14:0/18:0); catalysed by CDP-diacylglycerol--glycerol-3-phosphate 3-phosphatidyltransferase (PL D); EC 2.7.8.5
7. Water + PGP(14:0/18:0) => PG(14:0/18:0) + Phosphate; catalysed by Phosphatidylglycerophosphatase and protein-tyrosine phosphatase 1 (PTPMT1)
8. PG(14:0/18:0) + CDP-DG(18:1(11Z)/18:1(11Z)) => Cytidine monophosphate + CL(14:0/18:0/18:1(11Z)/18:1(11Z)); catalysed by Probable cardiolipin synthase (CMP-forming) (CLS)

## Linked pathways
Glycolysis via Dihydroxyacetone phosphate

## Proteins
Phosphatidate cytidylyltransferase (CdsA-RA, B6IDT4); BcDNA.GH07066 (mino, Q9Y137); 1-acyl-sn-glycerol-3-phosphate acyltransferase (Agpat1, Q9VYJ4); Glycerol-3-phosphate dehydrogenase [NAD(+)], cytoplasmic (Gpdh, Q9VML0); CDP-diacylglycerol--glycerol-3-phosphate 3-phosphatidyltransferase (PL D, Q9VE36); Phosphatidylglycerophosphatase and protein-tyrosine phosphatase 1 (PTPMT1, Q9VCI6); Probable cardiolipin synthase (CMP-forming) (CLS, Q9VBN4)

## Metabolites
CDP-DG(14:0/18:0); CDP-DG(18:1(11Z)/18:1(11Z)); CL(14:0/18:0/18:1(11Z)/18:1(11Z)); Coenzyme A; Cytidine monophosphate; Cytidine triphosphate; Dihydroxyacetone phosphate; Glycerol 3-phosphate; Hydrogen Ion; LPA(14:0/0:0); NAD; NADH; PA(14:0/18:0); PG(14:0/18:0); PGP(14:0/18:0); Phosphate; Pyrophosphate; Stearoyl-CoA; Tetradecanoyl-CoA; Water

## Summary
Cardiolipin (CL) is an important component of the inner mitochondrial membrane where it constitutes about 20% of the total lipid composition. It is essential for the optimal function of numerous enzymes that are involved in mitochondrial energy metabolism (Wikipedia). Cardiolipin biosynthesis occurs mainly in the mitochondria, but there also exists an alternative synthesis route for CDP-diacylglycerol that takes place in the endoplasmic reticulum. This second route may supplement this pathway. All membrane-localized enzymes are coloured dark green in the image. First, dihydroxyacetone phosphate (or glycerone phosphate) from glycolysis is used by the cytosolic enzyme glycerol-3-phosphate dehydrogenase [NAD(+)] to synthesize sn-glycerol 3-phosphate. Second, the mitochondrial outer membrane enzyme glycerol-3-phosphate acyltransferase esterifies an acyl-group to the sn-1 position of sn-glycerol 3-phosphate to form 1-acyl-sn-glycerol 3-phosphate (lysophosphatidic acid or LPA). Third, the enzyme 1-acyl-sn-glycerol-3-phosphate acyltransferase converts LPA into phosphatidic acid (PA or 1,2-diacyl-sn-glycerol 3-phosphate) by esterifying an acyl-group to the sn-2 position of the glycerol backbone. PA is then transferred to the inner mitochondrial membrane to continue cardiolipin synthesis. Fourth, magnesium-dependent phosphatidate cytidylyltransferase catalyzes the conversion of PA into CDP-diacylglycerol. Fifth, CDP-diacylglycerol--glycerol-3-phosphate 3-phosphatidyltransferase synthesizes phosphatidylglycerophosphate (PGP). Sixth, phosphatidylglycerophosphatase and protein-tyrosine phosphatase dephosphorylates PGP to form phosphatidylglycerol (PG). Last, cardiolipin synthase catalyzes the synthesis of cardiolipin by transferring a phosphatidyl group from a second CDP-diacylglycerol to PG. It requires a divalent metal cation cofactor.

## References
PMID 21676256, PMID 22409430, PMID 21985965, PMID 10731132, PMID 12537568, PMID 12537572